Transport in an organism or community that the file does not name (part 65 of 103)
Subsystem of pcSecKmarx (edkerk/pcSecYeastSpecies), a genome-scale metabolic model of an organism or community that the file does not name. It holds 21455 reactions and 269 genes.
The model file names no subsystems; reactions are grouped by the subsystem or pathway that their identifiers have in BiGG, VMH, KEGG or MetaCyc, so a group may be only a fragment of its pathway.

reaction | equation | compartment | EC | gene rule | PMID
KLMA_60294_Post_translation_PSTA_sec_BIP_NEFS_complex | 5 ATP [cytoplasm] + 5 H2O [cytoplasm] + KLMA 60294 translocate 3 [cytoplasm] → 5 H+ [cytoplasm] + 5 ADP [cytoplasm] + 5 phosphate [cytoplasm] + KLMA_60294 [endoplasmic reticulum] | several | - | - | -
KLMA_60294_Survaliancecplx formation of misfoled protein_Yos9p_Hrd1p_Hrd3p | 8 Ubiquitin for Transfer [cytoplasm] + KLMA_60294_misf_G5 [endoplasmic reticulum] → 8 Ubiquitin [cytoplasm] + KLMA 60294 misf G6 [cytoplasm] | several | - | - | -
KLMA 60294 mature LDSV Arf1p Sec3p Sec5p Sec6p Sec8p Sec10p Sec15p Exo70p Exo84p Sec4p Chc1p Clc1p | H2O [cytoplasm] + GTP [cytoplasm] + KLMA 60294 mature[Golgi] [Golgi] → H+ [cytoplasm] + phosphate [cytoplasm] + GDP [cytoplasm] + KLMA_60294_folding [cell envelope] | several | - | - | -
r_1223_15_complex_formation | KLMA_60294_folding [cell envelope] → r 1223 15 complex [cytoplasm] | several | - | - | -
r_1225_15_complex_formation | KLMA_60294_folding [cell envelope] → r 1225 15 complex [cytoplasm] | several | - | - | -
r_1227_14_complex_formation | KLMA_60294_folding [cell envelope] → r 1227 14 complex [cytoplasm] | several | - | - | -
r_1229_14_complex_formation | KLMA_60294_folding [cell envelope] → r 1229 14 complex [cytoplasm] | several | - | - | -
r_1231_14_complex_formation | KLMA_60294_folding [cell envelope] → r 1231 14 complex [cytoplasm] | several | - | - | -
r_1280_14_complex_formation | KLMA_60294_folding [cell envelope] → r 1280 14 complex [cytoplasm] | several | - | - | -
r_1287_14_complex_formation | KLMA_60294_folding [cell envelope] → r 1287 14 complex [cytoplasm] | several | - | - | -
r_1290_14_complex_formation | KLMA_60294_folding [cell envelope] → r 1290 14 complex [cytoplasm] | several | - | - | -
r_1300_13_complex_formation | KLMA_60294_folding [cell envelope] → r 1300 13 complex [cytoplasm] | several | - | - | -
r_1302_14_complex_formation | KLMA_60294_folding [cell envelope] → r 1302 14 complex [cytoplasm] | several | - | - | -
KLMA_60323 Signal peptidase | H2O [cytoplasm] + KLMA 60323 translocate 3 [cytoplasm] → KLMA_60323 [endoplasmic reticulum] + KLMA_60323_sp [endoplasmic reticulum] | several | - | - | -
KLMA_60323_ERNG_NG_OSTC_complex ER N-glycosylation | 3 Glucose(3)Mannose(9)GlucoseNAc(2)-PP-dolichol [endoplasmic reticulum] + KLMA_60323 [endoplasmic reticulum] → 3 dolichyl phosphate[endoplasmic reticulum] + KLMA_60323_G3M9 [endoplasmic reticulum] | several | - | - | -
KLMA_60323_export sp to cytosol | KLMA_60323_sp [endoplasmic reticulum] → KLMA 60323 sp [cytoplasm] | several | - | - | -
KLMA_60323_M9_Survaliancecplx formation of misfoled protein_Yos9p_Hrd1p_Hrd3p | 8 Ubiquitin for Transfer [cytoplasm] + KLMA_60323_M9_misf_G5 [endoplasmic reticulum] → 8 Ubiquitin [cytoplasm] + KLMA 60323 M9 misf G6 [cytoplasm] | several | - | - | -
KLMA 60323 M9 ERAD sec Dsk2p Rad23p Png1p Uba1p complex | KLMA 60323 M9 misf G6 [cytoplasm] → 6 N-acetyl-alpha-D-glucosamine 1-phosphate [cytoplasm] + 21 D-mannose [endoplasmic reticulum] + KLMA 60323 misfolding [cytoplasm] | several | - | - | -
KLMA 60323 M8 GNG G4 mature LDSV Arf1p Sec3p Sec5p Sec6p Sec8p Sec10p Sec15p Exo70p Exo84p Sec4p Chc1p Clc1p | H2O [cytoplasm] + GTP [cytoplasm] + KLMA 60323 M8 GNG G4 mature[Golgi] [Golgi] → H+ [cytoplasm] + phosphate [cytoplasm] + GDP [cytoplasm] + KLMA_60323_folding [cell envelope] | several | - | - | -
r_1608_3_fwd_complex_formation | KLMA_60323_folding [cell envelope] → r 1608 3 fwd complex [cytoplasm] | several | - | - | -
r_1608_3_rvs_complex_formation | KLMA_60323_folding [cell envelope] → r 1608 3 rvs complex [cytoplasm] | several | - | - | -
r_1678_2_fwd_complex_formation | KLMA_60323_folding [cell envelope] → r 1678 2 fwd complex [cytoplasm] | several | - | - | -
r_1678_2_rvs_complex_formation | KLMA_60323_folding [cell envelope] → r 1678 2 rvs complex [cytoplasm] | several | - | - | -
KLMA_60327_Post_translation_PSTA_sec_BIP_NEFS_complex | 17 ATP [cytoplasm] + 17 H2O [cytoplasm] + KLMA 60327 translocate 3 [cytoplasm] → 17 H+ [cytoplasm] + 17 ADP [cytoplasm] + 17 phosphate [cytoplasm] + KLMA_60327 [endoplasmic reticulum] | several | - | - | -
KLMA_60327_ERNG_NG_OSTC_complex ER N-glycosylation | 2 Glucose(3)Mannose(9)GlucoseNAc(2)-PP-dolichol [endoplasmic reticulum] + KLMA_60327 [endoplasmic reticulum] → 2 dolichyl phosphate[endoplasmic reticulum] + KLMA_60327_G3M9 [endoplasmic reticulum] | several | - | - | -
KLMA_60327_M9_Survaliancecplx formation of misfoled protein_Yos9p_Hrd1p_Hrd3p | 8 Ubiquitin for Transfer [cytoplasm] + KLMA_60327_M9_misf_G5 [endoplasmic reticulum] → 8 Ubiquitin [cytoplasm] + KLMA 60327 M9 misf G6 [cytoplasm] | several | - | - | -
KLMA 60327 M9 ERAD sec Dsk2p Rad23p Png1p Uba1p complex | KLMA 60327 M9 misf G6 [cytoplasm] → 4 N-acetyl-alpha-D-glucosamine 1-phosphate [cytoplasm] + 14 D-mannose [endoplasmic reticulum] + KLMA 60327 misfolding [cytoplasm] | several | - | - | -
KLMA 60327 M8 GNG G4 mature transportFromGolgiToOthercompartment | KLMA 60327 M8 GNG G4 mature[Golgi] [Golgi] → KLMA 60327 folding [cytoplasm] | several | - | - | -
Importing KLMA_60335 into m | KLMA 60335 peptide [cytoplasm] → KLMA 60335 peptide [mitochondrion] | several | - | - | -
export KLMA_60335 subunit from m | KLMA 60335 subunit [mitochondrion] → KLMA 60335 subunit [cytoplasm] | several | - | - | -
KLMA_60338_Post_translation_PSTA_sec_BIP_NEFS_complex | 9 ATP [cytoplasm] + 9 H2O [cytoplasm] + KLMA 60338 translocate 3 [cytoplasm] → 9 H+ [cytoplasm] + 9 ADP [cytoplasm] + 9 phosphate [cytoplasm] + KLMA_60338 [endoplasmic reticulum] | several | - | - | -
KLMA_60338_Survaliancecplx formation of misfoled protein_Yos9p_Hrd1p_Hrd3p | 8 Ubiquitin for Transfer [cytoplasm] + KLMA_60338_misf_G5 [endoplasmic reticulum] → 8 Ubiquitin [cytoplasm] + KLMA 60338 misf G6 [cytoplasm] | several | - | - | -
KLMA 60338 mature LDSV Arf1p Sec3p Sec5p Sec6p Sec8p Sec10p Sec15p Exo70p Exo84p Sec4p Chc1p Clc1p | H2O [cytoplasm] + GTP [cytoplasm] + KLMA 60338 mature[Golgi] [Golgi] → H+ [cytoplasm] + phosphate [cytoplasm] + GDP [cytoplasm] + KLMA_60338_folding [cell envelope] | several | - | - | -
r_1416_3_fwd_complex_formation | KLMA_60338_folding [cell envelope] → r 1416 3 fwd complex [cytoplasm] | several | - | - | -
r_1416_3_rvs_complex_formation | KLMA_60338_folding [cell envelope] → r 1416 3 rvs complex [cytoplasm] | several | - | - | -
r_1417_2_fwd_complex_formation | KLMA_60338_folding [cell envelope] → r 1417 2 fwd complex [cytoplasm] | several | - | - | -
r_1417_2_rvs_complex_formation | KLMA_60338_folding [cell envelope] → r 1417 2 rvs complex [cytoplasm] | several | - | - | -
r_1418_5_fwd_complex_formation | KLMA_60338_folding [cell envelope] → r 1418 5 fwd complex [cytoplasm] | several | - | - | -
r_1418_5_rvs_complex_formation | KLMA_60338_folding [cell envelope] → r 1418 5 rvs complex [cytoplasm] | several | - | - | -
r_1423_4_fwd_complex_formation | KLMA_60338_folding [cell envelope] → r 1423 4 fwd complex [cytoplasm] | several | - | - | -
r_1423_4_rvs_complex_formation | KLMA_60338_folding [cell envelope] → r 1423 4 rvs complex [cytoplasm] | several | - | - | -
r_1424_5_fwd_complex_formation | KLMA_60338_folding [cell envelope] → r 1424 5 fwd complex [cytoplasm] | several | - | - | -
r_1424_5_rvs_complex_formation | KLMA_60338_folding [cell envelope] → r 1424 5 rvs complex [cytoplasm] | several | - | - | -
r_1432_3_fwd_complex_formation | KLMA_60338_folding [cell envelope] → r 1432 3 fwd complex [cytoplasm] | several | - | - | -
r_1432_3_rvs_complex_formation | KLMA_60338_folding [cell envelope] → r 1432 3 rvs complex [cytoplasm] | several | - | - | -
r_1449_3_fwd_complex_formation | KLMA_60338_folding [cell envelope] → r 1449 3 fwd complex [cytoplasm] | several | - | - | -
r_1449_3_rvs_complex_formation | KLMA_60338_folding [cell envelope] → r 1449 3 rvs complex [cytoplasm] | several | - | - | -
r_1466_3_fwd_complex_formation | KLMA_60338_folding [cell envelope] → r 1466 3 fwd complex [cytoplasm] | several | - | - | -
r_1466_3_rvs_complex_formation | KLMA_60338_folding [cell envelope] → r 1466 3 rvs complex [cytoplasm] | several | - | - | -
Importing KLMA_60357 into m | KLMA 60357 peptide [cytoplasm] → KLMA 60357 peptide [mitochondrion] | several | - | - | -
export KLMA_60357 subunit from m | KLMA 60357 subunit [mitochondrion] → KLMA 60357 subunit [cytoplasm] | several | - | - | -
KLMA_60361 Signal peptidase | H2O [cytoplasm] + KLMA 60361 translocate 3 [cytoplasm] → KLMA_60361 [endoplasmic reticulum] + KLMA_60361_sp [endoplasmic reticulum] | several | - | - | -
KLMA_60361_ERNG_NG_OSTC_complex ER N-glycosylation | 3 Glucose(3)Mannose(9)GlucoseNAc(2)-PP-dolichol [endoplasmic reticulum] + KLMA_60361 [endoplasmic reticulum] → 3 dolichyl phosphate[endoplasmic reticulum] + KLMA_60361_G3M9 [endoplasmic reticulum] | several | - | - | -
KLMA_60361_export sp to cytosol | KLMA_60361_sp [endoplasmic reticulum] → KLMA 60361 sp [cytoplasm] | several | - | - | -
KLMA_60361_M9_Survaliancecplx formation of misfoled protein_Yos9p_Hrd1p_Hrd3p | 8 Ubiquitin for Transfer [cytoplasm] + KLMA_60361_M9_misf_G5 [endoplasmic reticulum] → 8 Ubiquitin [cytoplasm] + KLMA 60361 M9 misf G6 [cytoplasm] | several | - | - | -
KLMA 60361 M9 ERAD sec Dsk2p Rad23p Png1p Uba1p complex | KLMA 60361 M9 misf G6 [cytoplasm] → 6 N-acetyl-alpha-D-glucosamine 1-phosphate [cytoplasm] + 21 D-mannose [endoplasmic reticulum] + KLMA 60361 misfolding [cytoplasm] | several | - | - | -
KLMA 60361 M8 GNG G4 mature LDSV Arf1p Sec3p Sec5p Sec6p Sec8p Sec10p Sec15p Exo70p Exo84p Sec4p Chc1p Clc1p | H2O [cytoplasm] + GTP [cytoplasm] + KLMA 60361 M8 GNG G4 mature[Golgi] [Golgi] → H+ [cytoplasm] + phosphate [cytoplasm] + GDP [cytoplasm] + KLMA_60361_folding [cell envelope] | several | - | - | -
r_1349_complex_formation | KLMA_60361_folding [cell envelope] → r 1349 complex [cytoplasm] | several | - | - | -
sec_Gup1p_complex_formation | KLMA_60361_folding [cell envelope] → sec_Gup1p_complex [endoplasmic reticulum membrane] | several | - | - | -
KLMA_60370 Signal peptidase | H2O [cytoplasm] + KLMA 60370 translocate 3 [cytoplasm] → KLMA_60370 [endoplasmic reticulum] + KLMA_60370_sp [endoplasmic reticulum] | several | - | - | -
KLMA_60370_export sp to cytosol | KLMA_60370_sp [endoplasmic reticulum] → KLMA 60370 sp [cytoplasm] | several | - | - | -
KLMA_60370_Survaliancecplx formation of misfoled protein_Yos9p_Hrd1p_Hrd3p | 8 Ubiquitin for Transfer [cytoplasm] + KLMA_60370_misf_G5 [endoplasmic reticulum] → 8 Ubiquitin [cytoplasm] + KLMA 60370 misf G6 [cytoplasm] | several | - | - | -
KLMA 60370 mature LDSV Arf1p Sec3p Sec5p Sec6p Sec8p Sec10p Sec15p Exo70p Exo84p Sec4p Chc1p Clc1p | H2O [cytoplasm] + GTP [cytoplasm] + KLMA 60370 mature[Golgi] [Golgi] → H+ [cytoplasm] + phosphate [cytoplasm] + GDP [cytoplasm] + KLMA_60370_folding [cell envelope] | several | - | - | -
r_1388_fwd_complex_formation | KLMA_60370_folding [cell envelope] → r 1388 fwd complex [cytoplasm] | several | - | - | -
r_1388_rvs_complex_formation | KLMA_60370_folding [cell envelope] → r 1388 rvs complex [cytoplasm] | several | - | - | -
Importing KLMA_60393 into m | KLMA 60393 peptide [cytoplasm] → KLMA 60393 peptide [mitochondrion] | several | - | - | -
export KLMA_60393 subunit from m | KLMA 60393 subunit [mitochondrion] → KLMA 60393 subunit [cytoplasm] | several | - | - | -
Importing KLMA_60401 into p | KLMA 60401 peptide [cytoplasm] → KLMA 60401 peptide [peroxisome] | several | - | - | -
export KLMA_60401 subunit from p | KLMA 60401 subunit [peroxisome] → KLMA 60401 subunit [cytoplasm] | several | - | - | -
KLMA_60414 Signal peptidase | H2O [cytoplasm] + KLMA 60414 translocate 3 [cytoplasm] → KLMA_60414 [endoplasmic reticulum] + KLMA_60414_sp [endoplasmic reticulum] | several | - | - | -
KLMA_60414_export sp to cytosol | KLMA_60414_sp [endoplasmic reticulum] → KLMA 60414 sp [cytoplasm] | several | - | - | -
KLMA_60414_Survaliancecplx formation of misfoled protein_Yos9p_Hrd1p_Hrd3p | 8 Ubiquitin for Transfer [cytoplasm] + KLMA_60414_misf_G5 [endoplasmic reticulum] → 8 Ubiquitin [cytoplasm] + KLMA 60414 misf G6 [cytoplasm] | several | - | - | -
KLMA 60414 mature LDSV Arf1p Sec3p Sec5p Sec6p Sec8p Sec10p Sec15p Exo70p Exo84p Sec4p Chc1p Clc1p | H2O [cytoplasm] + GTP [cytoplasm] + KLMA 60414 mature[Golgi] [Golgi] → H+ [cytoplasm] + phosphate [cytoplasm] + GDP [cytoplasm] + KLMA_60414_folding [cell envelope] | several | - | - | -
r_1310_2_fwd_complex_formation | KLMA_60414_folding [cell envelope] → r 1310 2 fwd complex [cytoplasm] | several | - | - | -
r_1310_2_rvs_complex_formation | KLMA_60414_folding [cell envelope] → r 1310 2 rvs complex [cytoplasm] | several | - | - | -
r_1360_2_fwd_complex_formation | KLMA_60414_folding [cell envelope] → r 1360 2 fwd complex [cytoplasm] | several | - | - | -
r_1360_2_rvs_complex_formation | KLMA_60414_folding [cell envelope] → r 1360 2 rvs complex [cytoplasm] | several | - | - | -
r_1478_3_fwd_complex_formation | KLMA_60414_folding [cell envelope] → r 1478 3 fwd complex [cytoplasm] | several | - | - | -
r_1478_3_rvs_complex_formation | KLMA_60414_folding [cell envelope] → r 1478 3 rvs complex [cytoplasm] | several | - | - | -
KLMA_60417 Signal peptidase | H2O [cytoplasm] + KLMA 60417 translocate 3 [cytoplasm] → KLMA_60417 [endoplasmic reticulum] + KLMA_60417_sp [endoplasmic reticulum] | several | - | - | -
KLMA_60417_ERNG_NG_OSTC_complex ER N-glycosylation | Glucose(3)Mannose(9)GlucoseNAc(2)-PP-dolichol [endoplasmic reticulum] + KLMA_60417 [endoplasmic reticulum] → dolichyl phosphate[endoplasmic reticulum] + KLMA_60417_G3M9 [endoplasmic reticulum] | several | - | - | -
KLMA_60417_export sp to cytosol | KLMA_60417_sp [endoplasmic reticulum] → KLMA 60417 sp [cytoplasm] | several | - | - | -
KLMA_60417_M9_Survaliancecplx formation of misfoled protein_Yos9p_Hrd1p_Hrd3p | 8 Ubiquitin for Transfer [cytoplasm] + KLMA_60417_M9_misf_G5 [endoplasmic reticulum] → 8 Ubiquitin [cytoplasm] + KLMA 60417 M9 misf G6 [cytoplasm] | several | - | - | -
KLMA 60417 M9 ERAD sec Dsk2p Rad23p Png1p Uba1p complex | KLMA 60417 M9 misf G6 [cytoplasm] → 2 N-acetyl-alpha-D-glucosamine 1-phosphate [cytoplasm] + 7 D-mannose [endoplasmic reticulum] + KLMA 60417 misfolding [cytoplasm] | several | - | - | -
KLMA 60417 M8 GNG G4 mature GLER COPI formation Arf1p Gea1p Gea2p Rer1p Erd2p Cop1p Sec26p Sec27p Sec21p Ret2p Sec28p Ret3p | 2 H2O [cytoplasm] + 2 GTP [cytoplasm] + KLMA 60417 M8 GNG G4 mature[Golgi] [Golgi] → 2 H+ [cytoplasm] + 2 phosphate [cytoplasm] + 2 GDP [cytoplasm] + KLMA 60417 M8 GNG G4 mature COPI G1 [cytoplasm] | several | - | - | -
KLMA 60417 M8 GNG G4 mature GLER COPI uncoating and fission Rer1p Ret2p Cop1p Sec27p Sec21p Bet1p | KLMA 60417 M8 GNG G4 mature COPI G1 [cytoplasm] → KLMA_60417_mature [endoplasmic reticulum] | several | - | - | -
KLMA_60419_Post_translation_PSTB_sec_Get1_Get2_complex | KLMA 60419 translocate 2 [cytoplasm] → KLMA_60419 [endoplasmic reticulum] | several | - | - | -
KLMA 60419 GPI G6 OG M1 M9 ERADM sec Sbh1p Sss1p Ssh1p Cdc48p Ubx2p Ufd1p Npl4p complex | 8 Ubiquitin for Transfer [cytoplasm] + KLMA_60419_GPI_G6_OG_M1_M9_misf_G5 [endoplasmic reticulum] → 8 Ubiquitin [cytoplasm] + KLMA 60419 GPI G6 OG M1 M9 misf G6 [cytoplasm] | several | - | - | -
KLMA 60419 GPI G6 OG M1 M9 ERAD sec Dsk2p Rad23p Png1p Uba1p complex | KLMA 60419 GPI G6 OG M1 M9 misf G6 [cytoplasm] → 18 N-acetyl-alpha-D-glucosamine 1-phosphate [cytoplasm] + 64 D-mannose [endoplasmic reticulum] + KLMA 60419 misfolding [cytoplasm] | several | - | - | -
KLMA 60419 GPI G6 OG M1 M8 GNG G4 GOG G2 mature GLER COPI formation Arf1p Gea1p Gea2p Rer1p Erd2p Cop1p Sec26p Sec27p Sec21p Ret2p Sec28p Ret3p | 2 H2O [cytoplasm] + 2 GTP [cytoplasm] + KLMA 60419 GPI G6 OG M1 M8 GNG G4 GOG G2 mature[Golgi] [Golgi] → 2 H+ [cytoplasm] + 2 phosphate [cytoplasm] + 2 GDP [cytoplasm] + KLMA 60419 GPI G6 OG M1 M8 GNG G4 GOG G2 mature COPI G1 [cytoplasm] | several | - | - | -
KLMA 60419 GPI G6 OG M1 M8 GNG G4 GOG G2 mature GLER COPI uncoating and fission Rer1p Ret2p Cop1p Sec27p Sec21p Bet1p | KLMA 60419 GPI G6 OG M1 M8 GNG G4 GOG G2 mature COPI G1 [cytoplasm] → KLMA_60419_mature [endoplasmic reticulum] | several | - | - | -
KLMA_60420_Post_translation_PSTA_sec_BIP_NEFS_complex | 12 ATP [cytoplasm] + 12 H2O [cytoplasm] + KLMA 60420 translocate 3 [cytoplasm] → 12 H+ [cytoplasm] + 12 ADP [cytoplasm] + 12 phosphate [cytoplasm] + KLMA_60420 [endoplasmic reticulum] | several | - | - | -
KLMA_60420_DSB_Survaliancecplx formation of misfoled protein_Yos9p_Hrd1p_Hrd3p | 8 Ubiquitin for Transfer [cytoplasm] + KLMA_60420_DSB_misf_G5 [endoplasmic reticulum] → 8 Ubiquitin [cytoplasm] + KLMA 60420 DSB misf G6 [cytoplasm] | several | - | - | -
KLMA 60420 DSB mature transportFromGolgiToOthercompartment | KLMA 60420 DSB mature[Golgi] [Golgi] → KLMA 60420 folding [mitochondrion] | several | - | - | -
r_0034_fwd_complex_formation | KLMA 60420 folding [mitochondrion] → r 0034 fwd complex [cytoplasm] | several | - | - | -
r_0034_rvs_complex_formation | KLMA 60420 folding [mitochondrion] → r 0034 rvs complex [cytoplasm] | several | - | - | -
r_0169_3_complex_formation | KLMA 60420 folding [mitochondrion] → r 0169 3 complex [cytoplasm] | several | - | - | -
r_0170_3_complex_formation | KLMA 60420 folding [mitochondrion] → r 0170 3 complex [cytoplasm] | several | - | - | -
r_0607_complex_formation | KLMA 60420 folding [mitochondrion] → r 0607 complex [cytoplasm] | several | - | - | -
r_0608_complex_formation | KLMA 60420 folding [mitochondrion] → r 0608 complex [cytoplasm] | several | - | - | -
KLMA_60426 Signal peptidase | H2O [cytoplasm] + KLMA 60426 translocate 3 [cytoplasm] → KLMA_60426 [endoplasmic reticulum] + KLMA_60426_sp [endoplasmic reticulum] | several | - | - | -
KLMA_60426_ERNG_NG_OSTC_complex ER N-glycosylation | 3 Glucose(3)Mannose(9)GlucoseNAc(2)-PP-dolichol [endoplasmic reticulum] + KLMA_60426 [endoplasmic reticulum] → 3 dolichyl phosphate[endoplasmic reticulum] + KLMA_60426_G3M9 [endoplasmic reticulum] | several | - | - | -
KLMA_60426_export sp to cytosol | KLMA_60426_sp [endoplasmic reticulum] → KLMA 60426 sp [cytoplasm] | several | - | - | -
KLMA 60426 M9 ERADM sec Sbh1p Sss1p Ssh1p Cdc48p Ubx2p Ufd1p Npl4p complex | 8 Ubiquitin for Transfer [cytoplasm] + KLMA_60426_M9_misf_G5 [endoplasmic reticulum] → 8 Ubiquitin [cytoplasm] + KLMA 60426 M9 misf G6 [cytoplasm] | several | - | - | -
KLMA 60426 M9 ERAD sec Dsk2p Rad23p Png1p Uba1p complex | KLMA 60426 M9 misf G6 [cytoplasm] → 6 N-acetyl-alpha-D-glucosamine 1-phosphate [cytoplasm] + 21 D-mannose [endoplasmic reticulum] + KLMA 60426 misfolding [cytoplasm] | several | - | - | -
KLMA 60426 M8 GNG G4 mature GLER COPI formation Arf1p Gea1p Gea2p Rer1p Erd2p Cop1p Sec26p Sec27p Sec21p Ret2p Sec28p Ret3p | 2 H2O [cytoplasm] + 2 GTP [cytoplasm] + KLMA 60426 M8 GNG G4 mature[Golgi] [Golgi] → 2 H+ [cytoplasm] + 2 phosphate [cytoplasm] + 2 GDP [cytoplasm] + KLMA 60426 M8 GNG G4 mature COPI G1 [cytoplasm] | several | - | - | -
KLMA 60426 M8 GNG G4 mature GLER COPI uncoating and fission Rer1p Ret2p Cop1p Sec27p Sec21p Bet1p | KLMA 60426 M8 GNG G4 mature COPI G1 [cytoplasm] → KLMA_60426_mature [endoplasmic reticulum] | several | - | - | -
KLMA_60455 Signal peptidase | H2O [cytoplasm] + KLMA 60455 translocate 3 [cytoplasm] → KLMA_60455 [endoplasmic reticulum] + KLMA_60455_sp [endoplasmic reticulum] | several | - | - | -
KLMA_60455_OG_EROG_Pmt2p_Pmt5p_Pmt1p_Pmt6p_Pmt4p_Pmt3p_complex ER O-glycosylation | 2 dolichyl D-mannosyl phosphate [endoplasmic reticulum] + KLMA_60455 [endoplasmic reticulum] → 2 dolichyl phosphate[endoplasmic reticulum] + KLMA_60455_OG_M1 [endoplasmic reticulum] | several | - | - | -
KLMA_60455_OG_M1_ERNG_NG_OSTC_complex ER N-glycosylation | 6 Glucose(3)Mannose(9)GlucoseNAc(2)-PP-dolichol [endoplasmic reticulum] + KLMA_60455_OG_M1 [endoplasmic reticulum] → 6 dolichyl phosphate[endoplasmic reticulum] + KLMA_60455_OG_M1_G3M9 [endoplasmic reticulum] | several | - | - | -
KLMA_60455_export sp to cytosol | KLMA_60455_sp [endoplasmic reticulum] → KLMA 60455 sp [cytoplasm] | several | - | - | -
KLMA 60455 OG M1 M9 ERADM sec Sbh1p Sss1p Ssh1p Cdc48p Ubx2p Ufd1p Npl4p complex | 8 Ubiquitin for Transfer [cytoplasm] + KLMA_60455_OG_M1_M9_misf_G5 [endoplasmic reticulum] → 8 Ubiquitin [cytoplasm] + KLMA 60455 OG M1 M9 misf G6 [cytoplasm] | several | - | - | -
KLMA 60455 OG M1 M9 ERAD sec Dsk2p Rad23p Png1p Uba1p complex | KLMA 60455 OG M1 M9 misf G6 [cytoplasm] → 12 N-acetyl-alpha-D-glucosamine 1-phosphate [cytoplasm] + 44 D-mannose [endoplasmic reticulum] + KLMA 60455 misfolding [cytoplasm] | several | - | - | -
KLMA 60455 OG M1 M8 GNG G4 GOG G2 mature GLER COPI formation Arf1p Gea1p Gea2p Rer1p Erd2p Cop1p Sec26p Sec27p Sec21p Ret2p Sec28p Ret3p | 2 H2O [cytoplasm] + 2 GTP [cytoplasm] + KLMA 60455 OG M1 M8 GNG G4 GOG G2 mature[Golgi] [Golgi] → 2 H+ [cytoplasm] + 2 phosphate [cytoplasm] + 2 GDP [cytoplasm] + KLMA 60455 OG M1 M8 GNG G4 GOG G2 mature COPI G1 [cytoplasm] | several | - | - | -
KLMA 60455 OG M1 M8 GNG G4 GOG G2 mature GLER COPI uncoating and fission Rer1p Ret2p Cop1p Sec27p Sec21p Bet1p | KLMA 60455 OG M1 M8 GNG G4 GOG G2 mature COPI G1 [cytoplasm] → KLMA_60455_mature [endoplasmic reticulum] | several | - | - | -
KLMA_60457 Signal peptidase | H2O [cytoplasm] + KLMA 60457 translocate 3 [cytoplasm] → KLMA_60457 [endoplasmic reticulum] + KLMA_60457_sp [endoplasmic reticulum] | several | - | - | -
KLMA_60457_export sp to cytosol | KLMA_60457_sp [endoplasmic reticulum] → KLMA 60457 sp [cytoplasm] | several | - | - | -
KLMA_60457_Survaliancecplx formation of misfoled protein_Yos9p_Hrd1p_Hrd3p | 8 Ubiquitin for Transfer [cytoplasm] + KLMA_60457_misf_G5 [endoplasmic reticulum] → 8 Ubiquitin [cytoplasm] + KLMA 60457 misf G6 [cytoplasm] | several | - | - | -
KLMA 60457 mature GLER COPI formation Arf1p Gea1p Gea2p Rer1p Erd2p Cop1p Sec26p Sec27p Sec21p Ret2p Sec28p Ret3p | 2 H2O [cytoplasm] + 2 GTP [cytoplasm] + KLMA 60457 mature[Golgi] [Golgi] → 2 H+ [cytoplasm] + 2 phosphate [cytoplasm] + 2 GDP [cytoplasm] + KLMA 60457 mature COPI G1 [cytoplasm] | several | - | - | -
KLMA 60457 mature GLER COPI uncoating and fission Rer1p Ret2p Cop1p Sec27p Sec21p Bet1p | KLMA 60457 mature COPI G1 [cytoplasm] → KLMA_60457_mature [endoplasmic reticulum] | several | - | - | -
KLMA_60457_mature_GLER3_final demand | KLMA_60457_mature [endoplasmic reticulum] → KLMA_60457_folding [endoplasmic reticulum membrane] | several | - | - | -
r_0324_complex_formation | KLMA_60457_folding [endoplasmic reticulum membrane] → r 0324 complex [cytoplasm] | several | - | - | -
Importing KLMA_60462 into m | KLMA 60462 peptide [cytoplasm] → KLMA 60462 peptide [mitochondrion] | several | - | - | -
export KLMA_60462 subunit from m | KLMA 60462 subunit [mitochondrion] → KLMA 60462 subunit [cytoplasm] | several | - | - | -
KLMA_60465_Post_translation_PSTA_sec_BIP_NEFS_complex | 21 ATP [cytoplasm] + 21 H2O [cytoplasm] + KLMA 60465 translocate 3 [cytoplasm] → 21 H+ [cytoplasm] + 21 ADP [cytoplasm] + 21 phosphate [cytoplasm] + KLMA_60465 [endoplasmic reticulum] | several | - | - | -
KLMA_60465_Survaliancecplx formation of misfoled protein_Yos9p_Hrd1p_Hrd3p | 8 Ubiquitin for Transfer [cytoplasm] + KLMA_60465_misf_G5 [endoplasmic reticulum] → 8 Ubiquitin [cytoplasm] + KLMA 60465 misf G6 [cytoplasm] | several | - | - | -
KLMA 60465 mature LDSV Arf1p Sec3p Sec5p Sec6p Sec8p Sec10p Sec15p Exo70p Exo84p Sec4p Chc1p Clc1p | H2O [cytoplasm] + GTP [cytoplasm] + KLMA 60465 mature[Golgi] [Golgi] → H+ [cytoplasm] + phosphate [cytoplasm] + GDP [cytoplasm] + KLMA_60465_folding [cell envelope] | several | - | - | -
r_1384_3_complex_formation | KLMA_60465_folding [cell envelope] → r 1384 3 complex [cytoplasm] | several | - | - | -
Importing KLMA_60482 into m | KLMA 60482 peptide [cytoplasm] → KLMA 60482 peptide [mitochondrion] | several | - | - | -
export KLMA_60482 subunit from m | KLMA 60482 subunit [mitochondrion] → KLMA 60482 subunit [cytoplasm] | several | - | - | -
Importing KLMA_60493 into n | KLMA 60493 peptide [cytoplasm] → KLMA 60493 peptide [nucleus] | several | - | - | -
export KLMA_60493 subunit from n | KLMA 60493 subunit [nucleus] → KLMA 60493 subunit [cytoplasm] | several | - | - | -
KLMA_60506_Post_translation_PSTA_sec_BIP_NEFS_complex | 9 ATP [cytoplasm] + 9 H2O [cytoplasm] + KLMA 60506 translocate 3 [cytoplasm] → 9 H+ [cytoplasm] + 9 ADP [cytoplasm] + 9 phosphate [cytoplasm] + KLMA_60506 [endoplasmic reticulum] | several | - | - | -
KLMA_60506_ERADM_sec_Sbh1p_Sss1p_Ssh1p_Cdc48p_Ubx2p_Ufd1p_Npl4p_complex | 8 Ubiquitin for Transfer [cytoplasm] + KLMA_60506_misf_G5 [endoplasmic reticulum] → 8 Ubiquitin [cytoplasm] + KLMA 60506 misf G6 [cytoplasm] | several | - | - | -
KLMA 60506 mature GLER COPI formation Arf1p Gea1p Gea2p Rer1p Erd2p Cop1p Sec26p Sec27p Sec21p Ret2p Sec28p Ret3p | 2 H2O [cytoplasm] + 2 GTP [cytoplasm] + KLMA 60506 mature[Golgi] [Golgi] → 2 H+ [cytoplasm] + 2 phosphate [cytoplasm] + 2 GDP [cytoplasm] + KLMA 60506 mature COPI G1 [cytoplasm] | several | - | - | -
KLMA 60506 mature GLER COPI uncoating and fission Rer1p Ret2p Cop1p Sec27p Sec21p Bet1p | KLMA 60506 mature COPI G1 [cytoplasm] → KLMA_60506_mature [endoplasmic reticulum] | several | - | - | -
KLMA_60507_Post_translation_PSTA_sec_BIP_NEFS_complex | 20 ATP [cytoplasm] + 20 H2O [cytoplasm] + KLMA 60507 translocate 3 [cytoplasm] → 20 H+ [cytoplasm] + 20 ADP [cytoplasm] + 20 phosphate [cytoplasm] + KLMA_60507 [endoplasmic reticulum] | several | - | - | -
KLMA_60507_Survaliancecplx formation of misfoled protein_Yos9p_Hrd1p_Hrd3p | 8 Ubiquitin for Transfer [cytoplasm] + KLMA_60507_misf_G5 [endoplasmic reticulum] → 8 Ubiquitin [cytoplasm] + KLMA 60507 misf G6 [cytoplasm] | several | - | - | -
KLMA 60507 mature LDSV Arf1p Sec3p Sec5p Sec6p Sec8p Sec10p Sec15p Exo70p Exo84p Sec4p Chc1p Clc1p | H2O [cytoplasm] + GTP [cytoplasm] + KLMA 60507 mature[Golgi] [Golgi] → H+ [cytoplasm] + phosphate [cytoplasm] + GDP [cytoplasm] + KLMA_60507_folding [cell envelope] | several | - | - | -
r_1321_21_fwd_complex_formation | KLMA_60507_folding [cell envelope] → r 1321 21 fwd complex [cytoplasm] | several | - | - | -
r_1321_21_rvs_complex_formation | KLMA_60507_folding [cell envelope] → r 1321 21 rvs complex [cytoplasm] | several | - | - | -
r_1323_21_fwd_complex_formation | KLMA_60507_folding [cell envelope] → r 1323 21 fwd complex [cytoplasm] | several | - | - | -
r_1323_21_rvs_complex_formation | KLMA_60507_folding [cell envelope] → r 1323 21 rvs complex [cytoplasm] | several | - | - | -
r_1324_21_fwd_complex_formation | KLMA_60507_folding [cell envelope] → r 1324 21 fwd complex [cytoplasm] | several | - | - | -
r_1324_21_rvs_complex_formation | KLMA_60507_folding [cell envelope] → r 1324 21 rvs complex [cytoplasm] | several | - | - | -
r_1326_14_fwd_complex_formation | KLMA_60507_folding [cell envelope] → r 1326 14 fwd complex [cytoplasm] | several | - | - | -
r_1326_14_rvs_complex_formation | KLMA_60507_folding [cell envelope] → r 1326 14 rvs complex [cytoplasm] | several | - | - | -
r_1331_21_fwd_complex_formation | KLMA_60507_folding [cell envelope] → r 1331 21 fwd complex [cytoplasm] | several | - | - | -
r_1331_21_rvs_complex_formation | KLMA_60507_folding [cell envelope] → r 1331 21 rvs complex [cytoplasm] | several | - | - | -
r_1334_21_fwd_complex_formation | KLMA_60507_folding [cell envelope] → r 1334 21 fwd complex [cytoplasm] | several | - | - | -
r_1334_21_rvs_complex_formation | KLMA_60507_folding [cell envelope] → r 1334 21 rvs complex [cytoplasm] | several | - | - | -
r_1335_21_fwd_complex_formation | KLMA_60507_folding [cell envelope] → r 1335 21 fwd complex [cytoplasm] | several | - | - | -
r_1335_21_rvs_complex_formation | KLMA_60507_folding [cell envelope] → r 1335 21 rvs complex [cytoplasm] | several | - | - | -
r_1336_21_fwd_complex_formation | KLMA_60507_folding [cell envelope] → r 1336 21 fwd complex [cytoplasm] | several | - | - | -
r_1336_21_rvs_complex_formation | KLMA_60507_folding [cell envelope] → r 1336 21 rvs complex [cytoplasm] | several | - | - | -
r_1337_21_fwd_complex_formation | KLMA_60507_folding [cell envelope] → r 1337 21 fwd complex [cytoplasm] | several | - | - | -
r_1337_21_rvs_complex_formation | KLMA_60507_folding [cell envelope] → r 1337 21 rvs complex [cytoplasm] | several | - | - | -
r_1338_21_fwd_complex_formation | KLMA_60507_folding [cell envelope] → r 1338 21 fwd complex [cytoplasm] | several | - | - | -
r_1338_21_rvs_complex_formation | KLMA_60507_folding [cell envelope] → r 1338 21 rvs complex [cytoplasm] | several | - | - | -
r_1339_21_fwd_complex_formation | KLMA_60507_folding [cell envelope] → r 1339 21 fwd complex [cytoplasm] | several | - | - | -
r_1339_21_rvs_complex_formation | KLMA_60507_folding [cell envelope] → r 1339 21 rvs complex [cytoplasm] | several | - | - | -
r_1343_21_fwd_complex_formation | KLMA_60507_folding [cell envelope] → r 1343 21 fwd complex [cytoplasm] | several | - | - | -
r_1343_21_rvs_complex_formation | KLMA_60507_folding [cell envelope] → r 1343 21 rvs complex [cytoplasm] | several | - | - | -
r_1344_21_fwd_complex_formation | KLMA_60507_folding [cell envelope] → r 1344 21 fwd complex [cytoplasm] | several | - | - | -
r_1344_21_rvs_complex_formation | KLMA_60507_folding [cell envelope] → r 1344 21 rvs complex [cytoplasm] | several | - | - | -
r_1350_21_fwd_complex_formation | KLMA_60507_folding [cell envelope] → r 1350 21 fwd complex [cytoplasm] | several | - | - | -
r_1350_21_rvs_complex_formation | KLMA_60507_folding [cell envelope] → r 1350 21 rvs complex [cytoplasm] | several | - | - | -
r_1355_21_fwd_complex_formation | KLMA_60507_folding [cell envelope] → r 1355 21 fwd complex [cytoplasm] | several | - | - | -
r_1355_21_rvs_complex_formation | KLMA_60507_folding [cell envelope] → r 1355 21 rvs complex [cytoplasm] | several | - | - | -
r_1380_19_fwd_complex_formation | KLMA_60507_folding [cell envelope] → r 1380 19 fwd complex [cytoplasm] | several | - | - | -
r_1380_19_rvs_complex_formation | KLMA_60507_folding [cell envelope] → r 1380 19 rvs complex [cytoplasm] | several | - | - | -
r_1381_19_fwd_complex_formation | KLMA_60507_folding [cell envelope] → r 1381 19 fwd complex [cytoplasm] | several | - | - | -
r_1381_19_rvs_complex_formation | KLMA_60507_folding [cell envelope] → r 1381 19 rvs complex [cytoplasm] | several | - | - | -
r_1382_22_fwd_complex_formation | KLMA_60507_folding [cell envelope] → r 1382 22 fwd complex [cytoplasm] | several | - | - | -
r_1382_22_rvs_complex_formation | KLMA_60507_folding [cell envelope] → r 1382 22 rvs complex [cytoplasm] | several | - | - | -
r_1390_21_fwd_complex_formation | KLMA_60507_folding [cell envelope] → r 1390 21 fwd complex [cytoplasm] | several | - | - | -
r_1390_21_rvs_complex_formation | KLMA_60507_folding [cell envelope] → r 1390 21 rvs complex [cytoplasm] | several | - | - | -
r_1392_15_fwd_complex_formation | KLMA_60507_folding [cell envelope] → r 1392 15 fwd complex [cytoplasm] | several | - | - | -
r_1392_15_rvs_complex_formation | KLMA_60507_folding [cell envelope] → r 1392 15 rvs complex [cytoplasm] | several | - | - | -
r_1395_14_fwd_complex_formation | KLMA_60507_folding [cell envelope] → r 1395 14 fwd complex [cytoplasm] | several | - | - | -
r_1395_14_rvs_complex_formation | KLMA_60507_folding [cell envelope] → r 1395 14 rvs complex [cytoplasm] | several | - | - | -
r_1398_21_fwd_complex_formation | KLMA_60507_folding [cell envelope] → r 1398 21 fwd complex [cytoplasm] | several | - | - | -
r_1398_21_rvs_complex_formation | KLMA_60507_folding [cell envelope] → r 1398 21 rvs complex [cytoplasm] | several | - | - | -
r_1562_21_fwd_complex_formation | KLMA_60507_folding [cell envelope] → r 1562 21 fwd complex [cytoplasm] | several | - | - | -
r_1562_21_rvs_complex_formation | KLMA_60507_folding [cell envelope] → r 1562 21 rvs complex [cytoplasm] | several | - | - | -
r_1568_21_fwd_complex_formation | KLMA_60507_folding [cell envelope] → r 1568 21 fwd complex [cytoplasm] | several | - | - | -
r_1568_21_rvs_complex_formation | KLMA_60507_folding [cell envelope] → r 1568 21 rvs complex [cytoplasm] | several | - | - | -
r_1569_21_fwd_complex_formation | KLMA_60507_folding [cell envelope] → r 1569 21 fwd complex [cytoplasm] | several | - | - | -
r_1569_21_rvs_complex_formation | KLMA_60507_folding [cell envelope] → r 1569 21 rvs complex [cytoplasm] | several | - | - | -
KLMA_60515 Signal peptidase | H2O [cytoplasm] + KLMA 60515 translocate 3 [cytoplasm] → KLMA_60515 [endoplasmic reticulum] + KLMA_60515_sp [endoplasmic reticulum] | several | - | - | -
KLMA_60515_ERNG_NG_OSTC_complex ER N-glycosylation | 2 Glucose(3)Mannose(9)GlucoseNAc(2)-PP-dolichol [endoplasmic reticulum] + KLMA_60515 [endoplasmic reticulum] → 2 dolichyl phosphate[endoplasmic reticulum] + KLMA_60515_G3M9 [endoplasmic reticulum] | several | - | - | -
KLMA_60515_export sp to cytosol | KLMA_60515_sp [endoplasmic reticulum] → KLMA 60515 sp [cytoplasm] | several | - | - | -
KLMA_60515_M9_Survaliancecplx formation of misfoled protein_Yos9p_Hrd1p_Hrd3p | 8 Ubiquitin for Transfer [cytoplasm] + KLMA_60515_M9_misf_G5 [endoplasmic reticulum] → 8 Ubiquitin [cytoplasm] + KLMA 60515 M9 misf G6 [cytoplasm] | several | - | - | -
KLMA 60515 M9 ERAD sec Dsk2p Rad23p Png1p Uba1p complex | KLMA 60515 M9 misf G6 [cytoplasm] → 4 N-acetyl-alpha-D-glucosamine 1-phosphate [cytoplasm] + 14 D-mannose [endoplasmic reticulum] + KLMA 60515 misfolding [cytoplasm] | several | - | - | -
KLMA 60515 M8 GNG G4 mature transportFromGolgiToOthercompartment | KLMA 60515 M8 GNG G4 mature[Golgi] [Golgi] → KLMA 60515 folding [mitochondrion] | several | - | - | -
r_0383_fwd_complex_formation | KLMA 60515 folding [mitochondrion] → r 0383 fwd complex [cytoplasm] | several | - | - | -
r_0383_rvs_complex_formation | KLMA 60515 folding [mitochondrion] → r 0383 rvs complex [cytoplasm] | several | - | - | -
KLMA_60520 Signal peptidase | H2O [cytoplasm] + KLMA 60520 translocate 3 [cytoplasm] → KLMA_60520 [endoplasmic reticulum] + KLMA_60520_sp [endoplasmic reticulum] | several | - | - | -
KLMA_60520_ERNG_NG_OSTC_complex ER N-glycosylation | 5 Glucose(3)Mannose(9)GlucoseNAc(2)-PP-dolichol [endoplasmic reticulum] + KLMA_60520 [endoplasmic reticulum] → 5 dolichyl phosphate[endoplasmic reticulum] + KLMA_60520_G3M9 [endoplasmic reticulum] | several | - | - | -
KLMA_60520_export sp to cytosol | KLMA_60520_sp [endoplasmic reticulum] → KLMA 60520 sp [cytoplasm] | several | - | - | -
KLMA_60520_M9_Survaliancecplx formation of misfoled protein_Yos9p_Hrd1p_Hrd3p | 8 Ubiquitin for Transfer [cytoplasm] + KLMA_60520_M9_misf_G5 [endoplasmic reticulum] → 8 Ubiquitin [cytoplasm] + KLMA 60520 M9 misf G6 [cytoplasm] | several | - | - | -
KLMA 60520 M9 ERAD sec Dsk2p Rad23p Png1p Uba1p complex | KLMA 60520 M9 misf G6 [cytoplasm] → 10 N-acetyl-alpha-D-glucosamine 1-phosphate [cytoplasm] + 35 D-mannose [endoplasmic reticulum] + KLMA 60520 misfolding [cytoplasm] | several | - | - | -
KLMA 60520 M8 GNG G4 mature LDSV Arf1p Sec3p Sec5p Sec6p Sec8p Sec10p Sec15p Exo70p Exo84p Sec4p Chc1p Clc1p | H2O [cytoplasm] + GTP [cytoplasm] + KLMA 60520 M8 GNG G4 mature[Golgi] [Golgi] → H+ [cytoplasm] + phosphate [cytoplasm] + GDP [cytoplasm] + KLMA_60520_folding [cell envelope] | several | - | - | -
r_1176_2_fwd_complex_formation | KLMA_60520_folding [cell envelope] → r 1176 2 fwd complex [cytoplasm] | several | - | - | -
r_1176_2_rvs_complex_formation | KLMA_60520_folding [cell envelope] → r 1176 2 rvs complex [cytoplasm] | several | - | - | -
Importing KLMA_60527 into m | KLMA 60527 peptide [cytoplasm] → KLMA 60527 peptide [mitochondrion] | several | - | - | -
export KLMA_60527 subunit from m | KLMA 60527 subunit [mitochondrion] → KLMA 60527 subunit [cytoplasm] | several | - | - | -
Importing KLMA_60529 into m | KLMA 60529 peptide [cytoplasm] → KLMA 60529 peptide [mitochondrion] | several | - | - | -
export KLMA_60529 subunit from m | KLMA 60529 subunit [mitochondrion] → KLMA 60529 subunit [cytoplasm] | several | - | - | -
KLMA_60531_Post_translation_PSTA_sec_BIP_NEFS_complex | 8 ATP [cytoplasm] + 8 H2O [cytoplasm] + KLMA 60531 translocate 3 [cytoplasm] → 8 H+ [cytoplasm] + 8 ADP [cytoplasm] + 8 phosphate [cytoplasm] + KLMA_60531 [endoplasmic reticulum] | several | - | - | -
KLMA_60531_Survaliancecplx formation of misfoled protein_Yos9p_Hrd1p_Hrd3p | 8 Ubiquitin for Transfer [cytoplasm] + KLMA_60531_misf_G5 [endoplasmic reticulum] → 8 Ubiquitin [cytoplasm] + KLMA 60531 misf G6 [cytoplasm] | several | - | - | -
KLMA 60531 mature LDSV Arf1p Sec3p Sec5p Sec6p Sec8p Sec10p Sec15p Exo70p Exo84p Sec4p Chc1p Clc1p | H2O [cytoplasm] + GTP [cytoplasm] + KLMA 60531 mature[Golgi] [Golgi] → H+ [cytoplasm] + phosphate [cytoplasm] + GDP [cytoplasm] + KLMA_60531_folding [cell envelope] | several | - | - | -
r_1405_2_fwd_complex_formation | KLMA_60531_folding [cell envelope] → r 1405 2 fwd complex [cytoplasm] | several | - | - | -
r_1405_2_rvs_complex_formation | KLMA_60531_folding [cell envelope] → r 1405 2 rvs complex [cytoplasm] | several | - | - | -
r_1406_2_fwd_complex_formation | KLMA_60531_folding [cell envelope] → r 1406 2 fwd complex [cytoplasm] | several | - | - | -
r_1406_2_rvs_complex_formation | KLMA_60531_folding [cell envelope] → r 1406 2 rvs complex [cytoplasm] | several | - | - | -
r_1407_2_fwd_complex_formation | KLMA_60531_folding [cell envelope] → r 1407 2 fwd complex [cytoplasm] | several | - | - | -
r_1407_2_rvs_complex_formation | KLMA_60531_folding [cell envelope] → r 1407 2 rvs complex [cytoplasm] | several | - | - | -
r_1408_2_fwd_complex_formation | KLMA_60531_folding [cell envelope] → r 1408 2 fwd complex [cytoplasm] | several | - | - | -
r_1408_2_rvs_complex_formation | KLMA_60531_folding [cell envelope] → r 1408 2 rvs complex [cytoplasm] | several | - | - | -
r_1409_2_fwd_complex_formation | KLMA_60531_folding [cell envelope] → r 1409 2 fwd complex [cytoplasm] | several | - | - | -
r_1409_2_rvs_complex_formation | KLMA_60531_folding [cell envelope] → r 1409 2 rvs complex [cytoplasm] | several | - | - | -